One subsystem of KBase model GCF_001314325.1, a genome-scale metabolic model of Sphingopyxis macrogoltabida: 7 reactions and 11 genes.
The model file names no subsystems; reactions are grouped by the subsystem or pathway that their identifiers have in BiGG, VMH, KEGG or MetaCyc, so a group may be only a fragment of its pathway.

1. nitrite transport in via proton symport, reversible
   H+ [extracellular space] + Nitrite [extracellular space] ⇌ H+ [cytosol] + Nitrite [cytosol]
   Genes: LH19_RS10490

2. Cadmium-translocating P-type ATPase, EC 3.6.3.3, 3.6.3.46, 3.A.3.-.-
   H2O [cytosol] + ATP [cytosol] + Cd2+ [cytosol] → ADP [cytosol] + Phosphate [cytosol] + H+ [cytosol] + Cd2+ [extracellular space]
   Genes: LH19_RS21455 and LH19_RS21560

3. iron (II) transport via ABC system
   H2O [cytosol] + ATP [cytosol] + Fe2+ [extracellular space] → ADP [cytosol] + Phosphate [cytosol] + H+ [cytosol] + Fe2+ [cytosol]
   Genes: LH19_RS23975

4. phosphate-transporting ATPase, EC 3.6.3.27, 3.A.1.7.-, 7.3.2.1
   H2O [cytosol] + ATP [cytosol] + Phosphate [extracellular space] ⇌ ADP [cytosol] + 2 Phosphate [cytosol] + H+ [cytosol]
   Genes: LH19_RS10140 and LH19_RS10150 and LH19_RS10145 and LH19_RS10155

5. K(+)-importing ATPase, EC 3.6.3.10, 3.6.3.12, 7.2.2.d
   H2O [cytosol] + ATP [cytosol] + K+ [extracellular space] → ADP [cytosol] + Phosphate [cytosol] + H+ [cytosol] + K+ [cytosol]
   Genes: LH19_RS04260 or LH19_RS04255 or LH19_RS04265

6. ATP phosphohydrolase (ferric-ion-transporting), EC 3.6.3.30, 7.2.2.e
   H2O [cytosol] + ATP [cytosol] + fe3 [extracellular space] → ADP [cytosol] + Phosphate [cytosol] + H+ [cytosol] + fe3 [cytosol]

7. Mercury (Hg+2) ABC transporter
   H2O [cytosol] + ATP [cytosol] + Hg2+ [cytosol] → ADP [cytosol] + Phosphate [cytosol] + H+ [cytosol] + Hg2+ [extracellular space]
   Genes: LH19_RS21455 and LH19_RS21560

Genes: LH19_RS10490, LH19_RS21455, LH19_RS21560, LH19_RS23975, LH19_RS10140, LH19_RS10150, LH19_RS10145, LH19_RS10155, LH19_RS04260, LH19_RS04255, LH19_RS04265

Subsystem: Inorganic Ion Transport and Metabolism